One subsystem of Oxford Tomato Core Model (corihart/Thesis_code), a genome-scale metabolic model of an organism or community that the file does not name: 8 reactions.

1. 2.7.7.13-RXN:Mannose-1-phosphate guanylyltransferase
   0.65 GTP + MANNOSE-1P + 0.35 aGTP + H+ => GDP-MANNOSE + 0.35 aPPI + 0.65 PPI  (c_00)

2. PGLUCISOM-RXN:Glucose-6-phosphate isomerase, EC 5.3.1.9
   GLC-6-P <=> FRUCTOSE-6P  (c_00)

3. MANNPISOM-RXN:Mannose-6-phosphate isomerase, EC 5.3.1.8
   FRUCTOSE-6P <=> MANNOSE-6P  (c_00)

4. PGLUCISOM-RXN:Glucose-6-phosphate isomerase, EC 5.3.1.9
   GLC-6-P <=> FRUCTOSE-6P  (p_00)

5. 2.7.7.13-RXN:Mannose-1-phosphate guanylyltransferase
   0.65 GTP + MANNOSE-1P + 0.35 aGTP + H+ => GDP-MANNOSE + 0.35 aPPI + 0.65 PPI  (c_12)

6. PGLUCISOM-RXN:Glucose-6-phosphate isomerase, EC 5.3.1.9
   GLC-6-P <=> FRUCTOSE-6P  (c_12)

7. MANNPISOM-RXN:Mannose-6-phosphate isomerase, EC 5.3.1.8
   FRUCTOSE-6P <=> MANNOSE-6P  (c_12)

8. PGLUCISOM-RXN:Glucose-6-phosphate isomerase, EC 5.3.1.9
   GLC-6-P <=> FRUCTOSE-6P  (p_12)

Subsystem: GDP-mannose biosynthesis II